One subsystem of AGORA 1.03 Bacteroides ovatus SD CC 2a, a genome-scale metabolic model of Bacteroides ovatus SD CC 2a: 14 reactions and 19 genes.

reaction | equation | compartment | EC | gene rule | PMID
alcohol dehydrogenase (glycerol) | D-Glyceraldehyde + H+ + NADH <-> Glycerol + NAD+ | cytosol | 1.1.1.21, 1.1.1.72 | 702444.3.peg.1658 or 702444.3.peg.3826 | -
alcohol dehydrogenase (butanol) | butanol + NAD+ <-> Butanal + H+ + NADH | cytosol | 1.1.1, 1.1.1.- | 702444.3.peg.1885 | -
D-Lactate dehydrogenase irreversible | 2 Ferricytochrome c + (R)-lactate -> 2 Ferrocytochrome C + 2 H+ + pyruvate | cytosol | - | 702444.3.peg.2124 | -
D-Lactate Dehydrogenase | (R)-lactate + NAD+ <-> H+ + NADH + pyruvate | cytosol | 1.1.1.28 | 702444.3.peg.2124 | -
pyruvate formate lyase | CoA + pyruvate -> Acetyl-CoA + Formate | cytosol | 2.3.1.54 | 702444.3.peg.1162 or (702444.3.peg.4235 and 702444.3.peg.4236 and 702444.3.peg.4237) | -
Acetyl-CoA:carbon-dioxide ligase (ADP-forming) | Acetyl-CoA + Carboxybiotin-carboxyl-carrier protein -> Holocarboxylase (biotin covalent bound to Lys residue of apoC) + Malonyl-CoA | cytosol | - | (702444.3.peg.2436 and 702444.3.peg.3726) or (702444.3.peg.2436 and 702444.3.peg.3726) | -
Pyruvate-flavodoxin oxidoreductase (EC 1.2.7.-) | Acetyl-CoA + CO2 + Reduced ferredoxin <-> CoA + Oxidized ferredoxin + H+ + pyruvate | cytosol | - | 702444.3.peg.288 | -
pyruvate oxidase | H2O + pyruvate + Ubiquinone-8 -> acetate + CO2 + Ubiquinol-8 | cytosol | - | 702444.3.peg.1593 | -
acetate kinase | acetate + ATP <-> Acetyl phosphate + ADP | cytosol | 2.7.2.1, 2.7.2.15 | 702444.3.peg.2054 | -
phosphotransacetylase | Acetyl-CoA + phosphate <-> Acetyl phosphate + CoA | cytosol | 2.3.1.8 | 702444.3.peg.2053 | -
D-lactate dehydrogenase | (R)-lactate + Ubiquinone-8 -> pyruvate + Ubiquinol-8 | cytosol | - | 702444.3.peg.2124 | -
Malic Enzyme (NADP) | (S)-malate(2-) + NADP+ -> CO2 + NADPH + pyruvate | cytosol | 1.1.1.40 | 702444.3.peg.4730 | -
Methylglyoxal Synthase | Dihydroxyacetone phosphate -> methylglyoxal + phosphate | cytosol | 4.2.3.3 | 702444.3.peg.389 and 702444.3.peg.390 and 702444.3.peg.3904 | -
Lactoylglutathione Lyase | Reduced glutathione + methylglyoxal -> (R)-S-lactoylglutathionate(1-) | cytosol | 4.4.1.5 | 702444.3.peg.2129 | -

Genes: 702444.3.peg.2436, 702444.3.peg.3726, 702444.3.peg.2054, 702444.3.peg.1658, 702444.3.peg.3826, 702444.3.peg.1885, 702444.3.peg.2124, 702444.3.peg.2129, 702444.3.peg.4730, 702444.3.peg.389, 702444.3.peg.390, 702444.3.peg.3904, 702444.3.peg.1162, 702444.3.peg.4235, 702444.3.peg.4236, 702444.3.peg.4237, 702444.3.peg.288, 702444.3.peg.1593, 702444.3.peg.2053

Subsystem: Pyruvate metabolism